Pyrimidine metabolism in Homo sapiens (part 2 of 2)
Subsystem of ecModel_batch (SysBioChalmers/EnzymeConstrained_humanModels), a genome-scale metabolic model of Homo sapiens. It holds 297 reactions and 57 genes.

150. (reversible) (No2) (HMR_4006_REVNo2)
   1.0522e-06 prot_O00746 [extracellular] + pmet_HMR_4006_REV [cytosol] -> ADP [cytosol] + UTP [cytosol]
   Genes: NME4

151. (reversible) (No3) (HMR_4006_REVNo3)
   1.0522e-06 prot_Q9Y5B8 [extracellular] + pmet_HMR_4006_REV [cytosol] -> ADP [cytosol] + UTP [cytosol]
   Genes: NME7

152. (reversible) (No4) (HMR_4006_REVNo4)
   1.0522e-06 prot_O75414 [extracellular] + pmet_HMR_4006_REV [cytosol] -> ADP [cytosol] + UTP [cytosol]
   Genes: NME6

153. (reversible) (No5) (HMR_4006_REVNo5)
   1.0522e-06 prot_P15531 [extracellular] + pmet_HMR_4006_REV [cytosol] -> ADP [cytosol] + UTP [cytosol]
   Genes: NME1

154. (reversible) (No6) (HMR_4006_REVNo6)
   1.0522e-06 prot_P22392 [extracellular] + pmet_HMR_4006_REV [cytosol] -> ADP [cytosol] + UTP [cytosol]
   Genes: NME2

155. HMR_8072
   2-deoxy-D-ribose-1-phosphate + H2O -> deoxyribose + Pi  (cytosol)

156. (arm) (arm_HMR_4030)
   ADP + CTP -> pmet_HMR_4030  (mitochondria)
   Genes: NME1-NME2 or NME3 or NME4 or NME7 or NME6 or NME1 or NME2

157. (No1) (HMR_4030No1)
   1.213e-06 prot_Q13232 [extracellular] + pmet_HMR_4030 [mitochondria] -> ATP [mitochondria] + CDP [mitochondria]
   Genes: NME3

158. (reversible) (arm) (arm_HMR_4030_REV)
   ATP + CDP -> pmet_HMR_4030_REV  (mitochondria)
   Genes: NME1-NME2 or NME3 or NME4 or NME7 or NME6 or NME1 or NME2

159. (reversible) (No1) (HMR_4030_REVNo1)
   1.0522e-06 prot_Q13232 [extracellular] + pmet_HMR_4030_REV [mitochondria] -> ADP [mitochondria] + CTP [mitochondria]
   Genes: NME3

160. (reversible) (No2) (HMR_4030_REVNo2)
   1.0522e-06 prot_O00746 [extracellular] + pmet_HMR_4030_REV [mitochondria] -> ADP [mitochondria] + CTP [mitochondria]
   Genes: NME4

161. (reversible) (No3) (HMR_4030_REVNo3)
   1.0522e-06 prot_Q9Y5B8 [extracellular] + pmet_HMR_4030_REV [mitochondria] -> ADP [mitochondria] + CTP [mitochondria]
   Genes: NME7

162. (reversible) (No4) (HMR_4030_REVNo4)
   1.0522e-06 prot_O75414 [extracellular] + pmet_HMR_4030_REV [mitochondria] -> ADP [mitochondria] + CTP [mitochondria]
   Genes: NME6

163. (reversible) (No5) (HMR_4030_REVNo5)
   1.0522e-06 prot_P15531 [extracellular] + pmet_HMR_4030_REV [mitochondria] -> ADP [mitochondria] + CTP [mitochondria]
   Genes: NME1

164. (reversible) (No6) (HMR_4030_REVNo6)
   1.0522e-06 prot_P22392 [extracellular] + pmet_HMR_4030_REV [mitochondria] -> ADP [mitochondria] + CTP [mitochondria]
   Genes: NME2

165. (No2) (HMR_4030No2)
   1.213e-06 prot_O00746 [extracellular] + pmet_HMR_4030 [mitochondria] -> ATP [mitochondria] + CDP [mitochondria]
   Genes: NME4

166. (No3) (HMR_4030No3)
   1.213e-06 prot_Q9Y5B8 [extracellular] + pmet_HMR_4030 [mitochondria] -> ATP [mitochondria] + CDP [mitochondria]
   Genes: NME7

167. (No4) (HMR_4030No4)
   1.213e-06 prot_O75414 [extracellular] + pmet_HMR_4030 [mitochondria] -> ATP [mitochondria] + CDP [mitochondria]
   Genes: NME6

168. (No5) (HMR_4030No5)
   1.213e-06 prot_P15531 [extracellular] + pmet_HMR_4030 [mitochondria] -> ATP [mitochondria] + CDP [mitochondria]
   Genes: NME1

169. (No6) (HMR_4030No6)
   1.213e-06 prot_P22392 [extracellular] + pmet_HMR_4030 [mitochondria] -> ATP [mitochondria] + CDP [mitochondria]
   Genes: NME2

170. (arm) (arm_HMR_4670)
   ADP + dCTP -> pmet_HMR_4670  (cytosol)
   Genes: NME1-NME2 or NME3 or NME4 or NME7 or NME6 or NME1 or NME2

171. (No1) (HMR_4670No1)
   1.9841e-07 prot_Q13232 [extracellular] + pmet_HMR_4670 [cytosol] -> ATP [cytosol] + dCDP [cytosol]
   Genes: NME3

172. (No1) (HMR_4512No1)
   ADP [cytosol] + dCDP [cytosol] + 1.4775e-06 prot_P30085 [extracellular] -> ATP [cytosol] + dCMP [cytosol]
   Genes: CMPK1

173. (arm) (arm_HMR_4510)
   dCMP + H2O -> pmet_HMR_4510  (cytosol)
   Genes: ACP3 or NT5C2 or NT5C3A or NT5C or NT5E or NT5C3B or RBAK or NT5M

174. (No1) (HMR_4510No1)
   9.6117e-07 prot_P15309 [extracellular] + pmet_HMR_4510 [cytosol] -> deoxycytidine [cytosol] + Pi [cytosol]
   Genes: ACP3

175. (No1) (HMR_4513No1)
   ATP [cytosol] + deoxycytidine [cytosol] + 0.00069444 prot_P27707 [extracellular] -> ADP [cytosol] + dCMP [cytosol] + H+ [cytosol]
   Genes: DCK

176. (reversible) (No1) (HMR_4512_REVNo1)
   ATP [cytosol] + dCMP [cytosol] + 3.8052e-06 prot_P30085 [extracellular] -> ADP [cytosol] + dCDP [cytosol]
   Genes: CMPK1

177. (reversible) (arm) (arm_HMR_4670_REV)
   ATP + dCDP -> pmet_HMR_4670_REV  (cytosol)
   Genes: NME1-NME2 or NME3 or NME4 or NME7 or NME6 or NME1 or NME2

178. (reversible) (No1) (HMR_4670_REVNo1)
   1.0522e-06 prot_Q13232 [extracellular] + pmet_HMR_4670_REV [cytosol] -> ADP [cytosol] + dCTP [cytosol]
   Genes: NME3

179. (reversible) (No2) (HMR_4670_REVNo2)
   1.0522e-06 prot_O00746 [extracellular] + pmet_HMR_4670_REV [cytosol] -> ADP [cytosol] + dCTP [cytosol]
   Genes: NME4

180. (reversible) (No3) (HMR_4670_REVNo3)
   1.0522e-06 prot_Q9Y5B8 [extracellular] + pmet_HMR_4670_REV [cytosol] -> ADP [cytosol] + dCTP [cytosol]
   Genes: NME7

181. (reversible) (No4) (HMR_4670_REVNo4)
   1.0522e-06 prot_O75414 [extracellular] + pmet_HMR_4670_REV [cytosol] -> ADP [cytosol] + dCTP [cytosol]
   Genes: NME6

182. (reversible) (No5) (HMR_4670_REVNo5)
   1.0522e-06 prot_P15531 [extracellular] + pmet_HMR_4670_REV [cytosol] -> ADP [cytosol] + dCTP [cytosol]
   Genes: NME1

183. (reversible) (No6) (HMR_4670_REVNo6)
   1.0522e-06 prot_P22392 [extracellular] + pmet_HMR_4670_REV [cytosol] -> ADP [cytosol] + dCTP [cytosol]
   Genes: NME2

184. (No2) (HMR_4510No2)
   9.6117e-07 prot_P49902 [extracellular] + pmet_HMR_4510 [cytosol] -> deoxycytidine [cytosol] + Pi [cytosol]
   Genes: NT5C2

185. (No3) (HMR_4510No3)
   9.6117e-07 prot_Q9H0P0 [extracellular] + pmet_HMR_4510 [cytosol] -> deoxycytidine [cytosol] + Pi [cytosol]
   Genes: NT5C3A

186. (No4) (HMR_4510No4)
   2.8607e-07 prot_Q8TCD5 [extracellular] + pmet_HMR_4510 [cytosol] -> deoxycytidine [cytosol] + Pi [cytosol]
   Genes: NT5C

187. (No5) (HMR_4510No5)
   9.6117e-07 prot_P21589 [extracellular] + pmet_HMR_4510 [cytosol] -> deoxycytidine [cytosol] + Pi [cytosol]
   Genes: NT5E

188. (No6) (HMR_4510No6)
   9.6117e-07 prot_Q969T7 [extracellular] + pmet_HMR_4510 [cytosol] -> deoxycytidine [cytosol] + Pi [cytosol]
   Genes: NT5C3B

189. (No7) (HMR_4510No7)
   2.8607e-07 prot_Q9NYW8 [extracellular] + pmet_HMR_4510 [cytosol] -> deoxycytidine [cytosol] + Pi [cytosol]
   Genes: RBAK

190. (No8) (HMR_4510No8)
   2.8607e-07 prot_Q9NPB1 [extracellular] + pmet_HMR_4510 [cytosol] -> deoxycytidine [cytosol] + Pi [cytosol]
   Genes: NT5M

191. (No2) (HMR_4670No2)
   1.9841e-07 prot_O00746 [extracellular] + pmet_HMR_4670 [cytosol] -> ATP [cytosol] + dCDP [cytosol]
   Genes: NME4

192. (No3) (HMR_4670No3)
   1.9841e-07 prot_Q9Y5B8 [extracellular] + pmet_HMR_4670 [cytosol] -> ATP [cytosol] + dCDP [cytosol]
   Genes: NME7

193. (No4) (HMR_4670No4)
   1.9841e-07 prot_O75414 [extracellular] + pmet_HMR_4670 [cytosol] -> ATP [cytosol] + dCDP [cytosol]
   Genes: NME6

194. (No5) (HMR_4670No5)
   1.9841e-07 prot_P15531 [extracellular] + pmet_HMR_4670 [cytosol] -> ATP [cytosol] + dCDP [cytosol]
   Genes: NME1

195. (No6) (HMR_4670No6)
   1.9841e-07 prot_P22392 [extracellular] + pmet_HMR_4670 [cytosol] -> ATP [cytosol] + dCDP [cytosol]
   Genes: NME2

196. (arm) (arm_HMR_6614)
   dADP + dTTP -> pmet_HMR_6614  (cytosol)
   Genes: NME1-NME2 or NME3 or NME4 or NME7 or NME6 or NME1 or NME2

197. (No1) (HMR_6614No1)
   1.9841e-07 prot_Q13232 [extracellular] + pmet_HMR_6614 [cytosol] -> dATP [cytosol] + dTDP [cytosol]
   Genes: NME3

198. (reversible) (arm) (arm_HMR_6614_REV)
   dATP + dTDP -> pmet_HMR_6614_REV  (cytosol)
   Genes: NME1-NME2 or NME3 or NME4 or NME7 or NME6 or NME1 or NME2

199. (reversible) (No1) (HMR_6614_REVNo1)
   2.0886e-05 prot_Q13232 [extracellular] + pmet_HMR_6614_REV [cytosol] -> dADP [cytosol] + dTTP [cytosol]
   Genes: NME3

200. (arm) (arm_HMR_4635)
   ADP + dTTP -> pmet_HMR_4635  (cytosol)
   Genes: NME1-NME2 or NME3 or NME4 or NME7 or NME6 or NME1 or NME2

201. (No1) (HMR_4635No1)
   1.9841e-07 prot_Q13232 [extracellular] + pmet_HMR_4635 [cytosol] -> ATP [cytosol] + dTDP [cytosol]
   Genes: NME3

202. (No1) (HMR_4637No1)
   ADP [cytosol] + dTDP [cytosol] + 5.787e-05 prot_P23919 [extracellular] -> ATP [cytosol] + dTMP [cytosol]
   Genes: DTYMK

203. (arm) (arm_HMR_4056)
   dTMP + H2O -> pmet_HMR_4056  (cytosol)
   Genes: ACP3 or NT5C2 or NT5C3A or NT5C or NT5E or NT5C3B or RBAK or NT5M

204. (No1) (HMR_4056No1)
   9.6117e-07 prot_P15309 [extracellular] + pmet_HMR_4056 [cytosol] -> Pi [cytosol] + thymidine [cytosol]
   Genes: ACP3

205. (reversible) (arm) (arm_HMR_4485_REV)
   Pi + thymidine -> pmet_HMR_4485_REV  (cytosol)
   Genes: TYMP or PNP

206. (reversible) (No1) (HMR_4485_REVNo1)
   3.3875e-05 prot_P19971 [extracellular] + pmet_HMR_4485_REV [cytosol] -> 2-deoxy-D-ribose-1-phosphate [cytosol] + thymine [cytosol]
   Genes: TYMP

207. (arm) (arm_HMR_4485)
   2-deoxy-D-ribose-1-phosphate + thymine -> pmet_HMR_4485  (cytosol)
   Genes: TYMP or PNP

208. (No1) (HMR_4485No1)
   3.3875e-05 prot_P19971 [extracellular] + pmet_HMR_4485 [cytosol] -> Pi [cytosol] + thymidine [cytosol]
   Genes: TYMP

209. (No2) (HMR_4485No2)
   2.5253e-06 prot_P00491 [extracellular] + pmet_HMR_4485 [cytosol] -> Pi [cytosol] + thymidine [cytosol]
   Genes: PNP

210. (No1) (HMR_4470No1)
   H+ [cytosol] + NADH [cytosol] + thymine [cytosol] + 0.00024958 prot_Q12882 [extracellular] -> dihydrothymine [cytosol] + NAD+ [cytosol]
   Genes: DPYD

211. (No1) (HMR_4472No1)
   H+ [cytosol] + NADPH [cytosol] + thymine [cytosol] + 0.00024958 prot_Q12882 [extracellular] -> dihydrothymine [cytosol] + NADP+ [cytosol]
   Genes: DPYD

212. (reversible) (No2) (HMR_4485_REVNo2)
   2.5253e-06 prot_P00491 [extracellular] + pmet_HMR_4485_REV [cytosol] -> 2-deoxy-D-ribose-1-phosphate [cytosol] + thymine [cytosol]
   Genes: PNP

213. (No2) (HMR_4056No2)
   9.6117e-07 prot_P49902 [extracellular] + pmet_HMR_4056 [cytosol] -> Pi [cytosol] + thymidine [cytosol]
   Genes: NT5C2

214. (No3) (HMR_4056No3)
   9.6117e-07 prot_Q9H0P0 [extracellular] + pmet_HMR_4056 [cytosol] -> Pi [cytosol] + thymidine [cytosol]
   Genes: NT5C3A

215. (No4) (HMR_4056No4)
   4.5687e-05 prot_Q8TCD5 [extracellular] + pmet_HMR_4056 [cytosol] -> Pi [cytosol] + thymidine [cytosol]
   Genes: NT5C

216. (No5) (HMR_4056No5)
   9.6117e-07 prot_P21589 [extracellular] + pmet_HMR_4056 [cytosol] -> Pi [cytosol] + thymidine [cytosol]
   Genes: NT5E

217. (No6) (HMR_4056No6)
   9.6117e-07 prot_Q969T7 [extracellular] + pmet_HMR_4056 [cytosol] -> Pi [cytosol] + thymidine [cytosol]
   Genes: NT5C3B

218. (No7) (HMR_4056No7)
   9.6117e-07 prot_Q9NYW8 [extracellular] + pmet_HMR_4056 [cytosol] -> Pi [cytosol] + thymidine [cytosol]
   Genes: RBAK

219. (No8) (HMR_4056No8)
   4.5687e-05 prot_Q9NPB1 [extracellular] + pmet_HMR_4056 [cytosol] -> Pi [cytosol] + thymidine [cytosol]
   Genes: NT5M

220. (reversible) (No1) (HMR_4637_REVNo1)
   ATP [cytosol] + dTMP [cytosol] + 9.2593e-05 prot_P23919 [extracellular] -> ADP [cytosol] + dTDP [cytosol]
   Genes: DTYMK

221. (No1) (HMR_6627No1)
   dTDP [cytosol] + H+ [cytosol] + PEP [cytosol] + 2.3501e-07 prot_P14618 [extracellular] -> dTTP [cytosol] + pyruvate [cytosol]
   Genes: PKM

222. (reversible) (No1) (HMR_6627_REVNo1)
   dTTP [cytosol] + pyruvate [cytosol] + 2.3501e-07 prot_P14618 [extracellular] -> dTDP [cytosol] + H+ [cytosol] + PEP [cytosol]
   Genes: PKM

223. (reversible) (arm) (arm_HMR_4635_REV)
   ATP + dTDP -> pmet_HMR_4635_REV  (cytosol)
   Genes: NME1-NME2 or NME3 or NME4 or NME7 or NME6 or NME1 or NME2

224. (reversible) (No1) (HMR_4635_REVNo1)
   2.0886e-05 prot_Q13232 [extracellular] + pmet_HMR_4635_REV [cytosol] -> ADP [cytosol] + dTTP [cytosol]
   Genes: NME3

225. (reversible) (No2) (HMR_4635_REVNo2)
   2.0886e-05 prot_O00746 [extracellular] + pmet_HMR_4635_REV [cytosol] -> ADP [cytosol] + dTTP [cytosol]
   Genes: NME4

226. (reversible) (No3) (HMR_4635_REVNo3)
   2.0886e-05 prot_Q9Y5B8 [extracellular] + pmet_HMR_4635_REV [cytosol] -> ADP [cytosol] + dTTP [cytosol]
   Genes: NME7

227. (reversible) (No4) (HMR_4635_REVNo4)
   2.0886e-05 prot_O75414 [extracellular] + pmet_HMR_4635_REV [cytosol] -> ADP [cytosol] + dTTP [cytosol]
   Genes: NME6

228. (reversible) (No5) (HMR_4635_REVNo5)
   2.0886e-05 prot_P15531 [extracellular] + pmet_HMR_4635_REV [cytosol] -> ADP [cytosol] + dTTP [cytosol]
   Genes: NME1

229. (reversible) (No6) (HMR_4635_REVNo6)
   2.0886e-05 prot_P22392 [extracellular] + pmet_HMR_4635_REV [cytosol] -> ADP [cytosol] + dTTP [cytosol]
   Genes: NME2

230. (No1) (HMR_4210No1)
   H+ [cytosol] + PEP [cytosol] + UDP [cytosol] + 2.3501e-07 prot_P14618 [extracellular] -> pyruvate [cytosol] + UTP [cytosol]
   Genes: PKM

231. (reversible) (No1) (HMR_4644_REVNo1)
   dihydrofolate [cytosol] + dTMP [cytosol] + 5.787e-06 prot_P04818 [extracellular] -> 5,10-methylene-THF [cytosol] + dUMP [cytosol]
   Genes: TYMS

232. (No1) (HMR_4644No1)
   5,10-methylene-THF [cytosol] + dUMP [cytosol] + 5.787e-06 prot_P04818 [extracellular] -> dihydrofolate [cytosol] + dTMP [cytosol]
   Genes: TYMS

233. (arm) (arm_HMR_4642)
   dUMP + H2O -> pmet_HMR_4642  (cytosol)
   Genes: NT5C or NT5M

234. (No1) (HMR_4642No1)
   2.8607e-07 prot_Q8TCD5 [extracellular] + pmet_HMR_4642 [cytosol] -> deoxyuridine [cytosol] + Pi [cytosol]
   Genes: NT5C

235. (No1) (HMR_6623No1)
   deoxyuridine [cytosol] + dGTP [cytosol] + 5.2411e-05 prot_P04183 [extracellular] -> dGDP [cytosol] + dUMP [cytosol] + H+ [cytosol]
   Genes: TK1

236. (No2) (HMR_4642No2)
   2.8607e-07 prot_Q9NPB1 [extracellular] + pmet_HMR_4642 [cytosol] -> deoxyuridine [cytosol] + Pi [cytosol]
   Genes: NT5M

237. (No2) (HMR_4635No2)
   1.9841e-07 prot_O00746 [extracellular] + pmet_HMR_4635 [cytosol] -> ATP [cytosol] + dTDP [cytosol]
   Genes: NME4

238. (No3) (HMR_4635No3)
   1.9841e-07 prot_Q9Y5B8 [extracellular] + pmet_HMR_4635 [cytosol] -> ATP [cytosol] + dTDP [cytosol]
   Genes: NME7

239. (No4) (HMR_4635No4)
   1.9841e-07 prot_O75414 [extracellular] + pmet_HMR_4635 [cytosol] -> ATP [cytosol] + dTDP [cytosol]
   Genes: NME6

240. (No5) (HMR_4635No5)
   1.9841e-07 prot_P15531 [extracellular] + pmet_HMR_4635 [cytosol] -> ATP [cytosol] + dTDP [cytosol]
   Genes: NME1

241. (No6) (HMR_4635No6)
   1.9841e-07 prot_P22392 [extracellular] + pmet_HMR_4635 [cytosol] -> ATP [cytosol] + dTDP [cytosol]
   Genes: NME2

242. (reversible) (No2) (HMR_6614_REVNo2)
   2.0886e-05 prot_O00746 [extracellular] + pmet_HMR_6614_REV [cytosol] -> dADP [cytosol] + dTTP [cytosol]
   Genes: NME4

243. (reversible) (No3) (HMR_6614_REVNo3)
   2.0886e-05 prot_Q9Y5B8 [extracellular] + pmet_HMR_6614_REV [cytosol] -> dADP [cytosol] + dTTP [cytosol]
   Genes: NME7

244. (reversible) (No4) (HMR_6614_REVNo4)
   2.0886e-05 prot_O75414 [extracellular] + pmet_HMR_6614_REV [cytosol] -> dADP [cytosol] + dTTP [cytosol]
   Genes: NME6

245. (reversible) (No5) (HMR_6614_REVNo5)
   2.0886e-05 prot_P15531 [extracellular] + pmet_HMR_6614_REV [cytosol] -> dADP [cytosol] + dTTP [cytosol]
   Genes: NME1

246. (reversible) (No6) (HMR_6614_REVNo6)
   2.0886e-05 prot_P22392 [extracellular] + pmet_HMR_6614_REV [cytosol] -> dADP [cytosol] + dTTP [cytosol]
   Genes: NME2

247. (No2) (HMR_6614No2)
   1.9841e-07 prot_O00746 [extracellular] + pmet_HMR_6614 [cytosol] -> dATP [cytosol] + dTDP [cytosol]
   Genes: NME4

248. (No3) (HMR_6614No3)
   1.9841e-07 prot_Q9Y5B8 [extracellular] + pmet_HMR_6614 [cytosol] -> dATP [cytosol] + dTDP [cytosol]
   Genes: NME7

249. (No4) (HMR_6614No4)
   1.9841e-07 prot_O75414 [extracellular] + pmet_HMR_6614 [cytosol] -> dATP [cytosol] + dTDP [cytosol]
   Genes: NME6

250. (No5) (HMR_6614No5)
   1.9841e-07 prot_P15531 [extracellular] + pmet_HMR_6614 [cytosol] -> dATP [cytosol] + dTDP [cytosol]
   Genes: NME1

251. (No6) (HMR_6614No6)
   1.9841e-07 prot_P22392 [extracellular] + pmet_HMR_6614 [cytosol] -> dATP [cytosol] + dTDP [cytosol]
   Genes: NME2

252. (arm) (arm_HMR_6615)
   dADP + dTTP -> pmet_HMR_6615  (mitochondria)
   Genes: NME1-NME2 or NME3 or NME4 or NME7 or NME6 or NME1 or NME2

253. (No1) (HMR_6615No1)
   1.9841e-07 prot_Q13232 [extracellular] + pmet_HMR_6615 [mitochondria] -> dATP [mitochondria] + dTDP [mitochondria]
   Genes: NME3

254. (reversible) (arm) (arm_HMR_6615_REV)
   dATP + dTDP -> pmet_HMR_6615_REV  (mitochondria)
   Genes: NME1-NME2 or NME3 or NME4 or NME7 or NME6 or NME1 or NME2

255. (reversible) (No1) (HMR_6615_REVNo1)
   2.0886e-05 prot_Q13232 [extracellular] + pmet_HMR_6615_REV [mitochondria] -> dADP [mitochondria] + dTTP [mitochondria]
   Genes: NME3

256. (No1) (HMR_6612No1)
   dADP [mitochondria] + dTDP [mitochondria] + 5.787e-05 prot_P23919 [extracellular] -> dATP [mitochondria] + dTMP [mitochondria]
   Genes: DTYMK

257. (reversible) (No1) (HMR_6612_REVNo1)
   dATP [mitochondria] + dTMP [mitochondria] + 9.2593e-05 prot_P23919 [extracellular] -> dADP [mitochondria] + dTDP [mitochondria]
   Genes: DTYMK

258. (arm) (arm_HMR_4484)
   dTMP + H2O -> pmet_HMR_4484  (mitochondria)
   Genes: ACP3 or NT5C2 or NT5C3A or NT5C or NT5E or NT5C3B or RBAK or NT5M

259. (No1) (HMR_4484No1)
   9.6117e-07 prot_P15309 [extracellular] + pmet_HMR_4484 [mitochondria] -> Pi [mitochondria] + thymidine [mitochondria]
   Genes: ACP3

260. (No2) (HMR_4484No2)
   9.6117e-07 prot_P49902 [extracellular] + pmet_HMR_4484 [mitochondria] -> Pi [mitochondria] + thymidine [mitochondria]
   Genes: NT5C2

261. (No3) (HMR_4484No3)
   9.6117e-07 prot_Q9H0P0 [extracellular] + pmet_HMR_4484 [mitochondria] -> Pi [mitochondria] + thymidine [mitochondria]
   Genes: NT5C3A

262. (No4) (HMR_4484No4)
   4.5687e-05 prot_Q8TCD5 [extracellular] + pmet_HMR_4484 [mitochondria] -> Pi [mitochondria] + thymidine [mitochondria]
   Genes: NT5C

263. (No5) (HMR_4484No5)
   9.6117e-07 prot_P21589 [extracellular] + pmet_HMR_4484 [mitochondria] -> Pi [mitochondria] + thymidine [mitochondria]
   Genes: NT5E

264. (No6) (HMR_4484No6)
   9.6117e-07 prot_Q969T7 [extracellular] + pmet_HMR_4484 [mitochondria] -> Pi [mitochondria] + thymidine [mitochondria]
   Genes: NT5C3B

265. (No7) (HMR_4484No7)
   9.6117e-07 prot_Q9NYW8 [extracellular] + pmet_HMR_4484 [mitochondria] -> Pi [mitochondria] + thymidine [mitochondria]
   Genes: RBAK

266. (No8) (HMR_4484No8)
   4.5687e-05 prot_Q9NPB1 [extracellular] + pmet_HMR_4484 [mitochondria] -> Pi [mitochondria] + thymidine [mitochondria]
   Genes: NT5M

267. DTMP Kinase in Mitochondria (No1) (DTMPKmNo1)
   ATP [mitochondria] + dTMP [mitochondria] + 9.2593e-05 prot_P23919 [extracellular] -> ADP [mitochondria] + dTDP [mitochondria]
   Genes: DTYMK

268. (reversible) (No2) (HMR_6615_REVNo2)
   2.0886e-05 prot_O00746 [extracellular] + pmet_HMR_6615_REV [mitochondria] -> dADP [mitochondria] + dTTP [mitochondria]
   Genes: NME4

269. (reversible) (No3) (HMR_6615_REVNo3)
   2.0886e-05 prot_Q9Y5B8 [extracellular] + pmet_HMR_6615_REV [mitochondria] -> dADP [mitochondria] + dTTP [mitochondria]
   Genes: NME7

270. (reversible) (No4) (HMR_6615_REVNo4)
   2.0886e-05 prot_O75414 [extracellular] + pmet_HMR_6615_REV [mitochondria] -> dADP [mitochondria] + dTTP [mitochondria]
   Genes: NME6

271. (reversible) (No5) (HMR_6615_REVNo5)
   2.0886e-05 prot_P15531 [extracellular] + pmet_HMR_6615_REV [mitochondria] -> dADP [mitochondria] + dTTP [mitochondria]
   Genes: NME1

272. (reversible) (No6) (HMR_6615_REVNo6)
   2.0886e-05 prot_P22392 [extracellular] + pmet_HMR_6615_REV [mitochondria] -> dADP [mitochondria] + dTTP [mitochondria]
   Genes: NME2

273. (No2) (HMR_6615No2)
   1.9841e-07 prot_O00746 [extracellular] + pmet_HMR_6615 [mitochondria] -> dATP [mitochondria] + dTDP [mitochondria]
   Genes: NME4

274. (No3) (HMR_6615No3)
   1.9841e-07 prot_Q9Y5B8 [extracellular] + pmet_HMR_6615 [mitochondria] -> dATP [mitochondria] + dTDP [mitochondria]
   Genes: NME7

275. (No4) (HMR_6615No4)
   1.9841e-07 prot_O75414 [extracellular] + pmet_HMR_6615 [mitochondria] -> dATP [mitochondria] + dTDP [mitochondria]
   Genes: NME6

276. (No5) (HMR_6615No5)
   1.9841e-07 prot_P15531 [extracellular] + pmet_HMR_6615 [mitochondria] -> dATP [mitochondria] + dTDP [mitochondria]
   Genes: NME1

277. (No6) (HMR_6615No6)
   1.9841e-07 prot_P22392 [extracellular] + pmet_HMR_6615 [mitochondria] -> dATP [mitochondria] + dTDP [mitochondria]
   Genes: NME2

278. (arm) (arm_HMR_6616)
   dADP + dTTP -> pmet_HMR_6616  (nucleus)
   Genes: NME1-NME2 or NME3 or NME4 or NME7 or NME6 or NME1 or NME2

279. (No1) (HMR_6616No1)
   1.9841e-07 prot_Q13232 [extracellular] + pmet_HMR_6616 [nucleus] -> dATP [nucleus] + dTDP [nucleus]
   Genes: NME3

280. (reversible) (arm) (arm_HMR_6616_REV)
   dATP + dTDP -> pmet_HMR_6616_REV  (nucleus)
   Genes: NME1-NME2 or NME3 or NME4 or NME7 or NME6 or NME1 or NME2

281. (reversible) (No1) (HMR_6616_REVNo1)
   2.0886e-05 prot_Q13232 [extracellular] + pmet_HMR_6616_REV [nucleus] -> dADP [nucleus] + dTTP [nucleus]
   Genes: NME3

282. (reversible) (No2) (HMR_6616_REVNo2)
   2.0886e-05 prot_O00746 [extracellular] + pmet_HMR_6616_REV [nucleus] -> dADP [nucleus] + dTTP [nucleus]
   Genes: NME4

283. (reversible) (No3) (HMR_6616_REVNo3)
   2.0886e-05 prot_Q9Y5B8 [extracellular] + pmet_HMR_6616_REV [nucleus] -> dADP [nucleus] + dTTP [nucleus]
   Genes: NME7

284. (reversible) (No4) (HMR_6616_REVNo4)
   2.0886e-05 prot_O75414 [extracellular] + pmet_HMR_6616_REV [nucleus] -> dADP [nucleus] + dTTP [nucleus]
   Genes: NME6

285. (reversible) (No5) (HMR_6616_REVNo5)
   2.0886e-05 prot_P15531 [extracellular] + pmet_HMR_6616_REV [nucleus] -> dADP [nucleus] + dTTP [nucleus]
   Genes: NME1

286. (reversible) (No6) (HMR_6616_REVNo6)
   2.0886e-05 prot_P22392 [extracellular] + pmet_HMR_6616_REV [nucleus] -> dADP [nucleus] + dTTP [nucleus]
   Genes: NME2

287. (No2) (HMR_6616No2)
   1.9841e-07 prot_O00746 [extracellular] + pmet_HMR_6616 [nucleus] -> dATP [nucleus] + dTDP [nucleus]
   Genes: NME4

288. (No3) (HMR_6616No3)
   1.9841e-07 prot_Q9Y5B8 [extracellular] + pmet_HMR_6616 [nucleus] -> dATP [nucleus] + dTDP [nucleus]
   Genes: NME7

289. (No4) (HMR_6616No4)
   1.9841e-07 prot_O75414 [extracellular] + pmet_HMR_6616 [nucleus] -> dATP [nucleus] + dTDP [nucleus]
   Genes: NME6

290. (No5) (HMR_6616No5)
   1.9841e-07 prot_P15531 [extracellular] + pmet_HMR_6616 [nucleus] -> dATP [nucleus] + dTDP [nucleus]
   Genes: NME1

291. (No6) (HMR_6616No6)
   1.9841e-07 prot_P22392 [extracellular] + pmet_HMR_6616 [nucleus] -> dATP [nucleus] + dTDP [nucleus]
   Genes: NME2

292. 2-Deoxyguanosine 5-Triphosphate Pyrophosphohydrolase (No1) (r0410No1)
   H2O + dGTP + 4.2735e-07 prot_Q9BY32 -> H+ + PPi + dGMP  (extracellular)
   Genes: ITPA

293. 2-Deoxyguanosine 5-Triphosphate Pyrophosphohydrolase (reversible) (No1) (r0410_REVNo1)
   H+ + PPi + dGMP + 4.2735e-07 prot_Q9BY32 -> H2O + dGTP  (extracellular)
   Genes: ITPA

294. DTDP Diphosphohydrolase (No1) (r0494No1)
   H2O + dTDP + 2.0949e-07 prot_P49961 -> H+ + Pi + dTMP  (extracellular)
   Genes: ENTPD1

295. DTDP Diphosphohydrolase (reversible) (No1) (r0494_REVNo1)
   H+ + Pi + dTMP + 2.0949e-07 prot_P49961 -> H2O + dTDP  (extracellular)
   Genes: ENTPD1

296. DTTP Nucleotidohydrolase (reversible) (No1) (r0497_REVNo1)
   H+ + Pi + dTDP + 2.0949e-07 prot_P49961 -> H2O + dTTP  (extracellular)
   Genes: ENTPD1

297. DTTP Nucleotidohydrolase (No1) (r0497No1)
   H2O + dTTP + 9.7775e-08 prot_P49961 -> H+ + Pi + dTDP  (extracellular)
   Genes: ENTPD1